One subsystem of Gut microbiome atlas model msp_0779, a genome-scale metabolic model of [Clostridium] sp. CAG:417 (metagenomic species pangenome msp_0779): 3 reactions.
The model file names no subsystems; reactions are grouped by the subsystem or pathway that their identifiers have in BiGG, VMH, KEGG or MetaCyc, so a group may be only a fragment of its pathway.

1. Pyruvate:carbon-dioxide ligase (ADP-forming), EC 6.4.1.1
   ATP + Pyruvate + H2CO3 ⇌ ADP + Phosphate + Oxaloacetate + H+  (cytosol)

2. Succinate:ubiquinone oxidoreductase, EC 1.3.5.1
   Succinate + Q ⇌ Fumarate + QH2  (cytosol)

3. 2-oxoglutarate:ferredoxin oxidoreductase (decarboxylating), EC 1.2.7.3
   CoA + 2-Oxoglutarate + 2 Oxidizedferredoxin → CO2 + 2 H+ + Succinyl-CoA + 2 Reducedferredoxin  (cytosol)

Subsystem: Citrate cycle (TCA cycle)